Chondroitin sulfate degradation in Homo sapiens
Subsystem of blankName (saracardoso/Metabolic_Models), a genome-scale metabolic model of Homo sapiens. It holds 44 reactions and 17 genes.

- chondroitin sulfate A (GalNAc4S-GlcA) proteoglycan + H2O -> [protein]-L-serine + chondroitin sulfate A (GalNAc4S-GlcA), free chain in the lysosome. MAR07501, no gene assigned. MetaNetX MNXR96921.
- chondroitin sulfate A (GalNAc4S-GlcA), free chain + H2O -> chondroitin sulfate A (GalNAc4S-GlcA), degradation product 1 + H+ + sulfate in the lysosome. MAR07502 (EC 3.1.6.12), encoded by ARSB. MetaNetX MNXR104179.
- chondroitin sulfate A (GalNAc4S-GlcA), degradation product 1 + H2O -> chondroitin sulfate A (GalNAc4S-GlcA), degradation product 2 + N-acetylgalactosamine in the lysosome. MAR07504 (EC 3.2.1.52), encoded by HEXB or HEXD or HEXA. MetaNetX MNXR101819.
- chondroitin sulfate A (GalNAc4S-GlcA), degradation product 2 + H2O -> chondroitin sulfate A (GalNAc4S-GlcA), degradation product 3 + glucuronate in the lysosome. MAR07505 (EC 3.2.1.31), encoded by KL or GUSB. MetaNetX MNXR100158.
- chondroitin sulfate A (GalNAc4S-GlcA), degradation product 3 + H2O -> chondroitin sulfate A (GalNAc4S-GlcA), degradation product 4 + H+ + sulfate in the lysosome. MAR07506 (EC 3.1.6.12), encoded by ARSB. MetaNetX MNXR104180.
- chondroitin sulfate A (GalNAc4S-GlcA), degradation product 4 + H2O -> chondroitin sulfate A (GalNAc4S-GlcA), degradation product 5 + N-acetylgalactosamine in the lysosome. MAR07507 (EC 3.2.1.35, 3.2.1.52), encoded by HEXB or HYAL2 or HYAL4 or SPAM1 or HYAL1 or HEXD or HYAL3 or HEXA. MetaNetX MNXR101828.
- chondroitin sulfate A (GalNAc4S-GlcA), degradation product 5 + 4 H2O -> D-xylose + 2 galactose + glucuronate + H+ + sulfate in the lysosome. MAR07508, no gene assigned. MetaNetX MNXR101072.
- chondroitin sulfate A (GalNAc4S-GlcA), free chain + 2 H2O -> chondroitin sulfate A (GalNAc4S-GlcA), degradation product 2 + H+ + N-acetylgalactosamine + sulfate in the lysosome. MAR07503 (EC 3.2.1.35, 3.2.1.52), encoded by HEXB or HYAL2 or HYAL4 or SPAM1 or HYAL1 or HEXD or HYAL3 or HEXA. MetaNetX MNXR101846. Closed in the default model.
- chondroitin sulfate B - dermatan sulfate (IdoA2S-GalNAc4S) proteoglycan + H2O -> [protein]-L-serine + chondroitin sulfate B - dermatan sulfate (IdoA2S-GalNAc4S), free chain in the lysosome. MAR07513, no gene assigned. MetaNetX MNXR96922.
- chondroitin sulfate B - dermatan sulfate (IdoA2S-GalNAc4S), free chain + H2O -> chondroitin sulfate B - dermatan sulfate (IdoA2S-GalNAc4S), degradation product 1 + H+ + sulfate in the lysosome. MAR07514 (EC 3.1.6.12), encoded by ARSB. MetaNetX MNXR104181.
- chondroitin sulfate B - dermatan sulfate (IdoA2S-GalNAc4S), degradation product 1 + H2O -> chondroitin sulfate B - dermatan sulfate (IdoA2S-GalNAc4S), degradation product 2 + N-acetylgalactosamine in the lysosome. MAR07516 (EC 3.2.1.52), encoded by HEXB or HEXD or HEXA. MetaNetX MNXR101829.
- chondroitin sulfate B - dermatan sulfate (IdoA2S-GalNAc4S), degradation product 2 + H2O -> chondroitin sulfate B - dermatan sulfate (IdoA2S-GalNAc4S), degradation product 3 + H+ + sulfate in the lysosome. MAR07517 (EC 3.1.6.13), encoded by IDS. MetaNetX MNXR104161.
- chondroitin sulfate B - dermatan sulfate (IdoA2S-GalNAc4S), degradation product 3 + H2O -> chondroitin sulfate A (GalNAc4S-GlcA), degradation product 3 + L-iduronic acid in the lysosome. MAR07518 (EC 3.2.1.76), encoded by IDUA. MetaNetX MNXR100800.
- chondroitin sulfate B - dermatan sulfate (IdoA2S-GalNAc4S), free chain + 2 H2O -> chondroitin sulfate B - dermatan sulfate (IdoA2S-GalNAc4S), degradation product 2 + H+ + N-acetylgalactosamine + sulfate in the lysosome. MAR07515 (EC 3.2.1.35, 3.2.1.52), encoded by HEXB or HYAL2 or HYAL4 or SPAM1 or HYAL1 or HEXD or HYAL3 or HEXA. MetaNetX MNXR101850. Closed in the default model.
- chondroitin sulfate C (GalNAc6S-GlcA) proteoglycan + H2O -> [protein]-L-serine + chondroitin sulfate C (GalNAc6S-GlcA), free chain in the lysosome. MAR07525, no gene assigned. MetaNetX MNXR96923.
- chondroitin sulfate C (GalNAc6S-GlcA), free chain + H2O -> chondroitin sulfate C (GalNAc6S-GlcA), degradation product 1 + H+ + sulfate in the lysosome. MAR07526 (EC 3.1.6.4, 3.2.1.18, 3.2.1.23, 3.4.16.5), encoded by CTSA and GALNS and GLB1 and NEU1. MetaNetX MNXR104229.
- chondroitin sulfate C (GalNAc6S-GlcA), degradation product 1 + H2O -> chondroitin sulfate C (GalNAc6S-GlcA), degradation product 2 + N-acetylgalactosamine in the lysosome. MAR07528 (EC 3.2.1.52), encoded by HEXB or HEXD or HEXA. MetaNetX MNXR101830.
- chondroitin sulfate C (GalNAc6S-GlcA), degradation product 2 + H2O -> chondroitin sulfate C (GalNAc6S-GlcA), degradation product 3 + glucuronate in the lysosome. MAR07529 (EC 3.2.1.31), encoded by KL or GUSB. MetaNetX MNXR100159.
- chondroitin sulfate C (GalNAc6S-GlcA), degradation product 3 + H2O -> chondroitin sulfate C (GalNAc6S-GlcA), degradation product 4 + H+ + sulfate in the lysosome. MAR07530 (EC 3.1.6.4, 3.2.1.18, 3.2.1.23, 3.4.16.5), encoded by CTSA and GALNS and GLB1 and NEU1. MetaNetX MNXR104230.
- chondroitin sulfate C (GalNAc6S-GlcA), degradation product 4 + H2O -> chondroitin sulfate C (GalNAc6S-GlcA), degradation product 5 + N-acetylgalactosamine in the lysosome. MAR07532 (EC 3.2.1.52), encoded by HEXB or HEXD or HEXA. MetaNetX MNXR101831.
- chondroitin sulfate C (GalNAc6S-GlcA), degradation product 5 + 4 H2O -> D-xylose + 2 galactose + glucuronate + H+ + sulfate in the lysosome. MAR07533, no gene assigned. MetaNetX MNXR101073.
- chondroitin sulfate C (GalNAc6S-GlcA), degradation product 3 + 2 H2O -> chondroitin sulfate C (GalNAc6S-GlcA), degradation product 5 + H+ + N-acetylgalactosamine + sulfate in the lysosome. MAR07531 (EC 3.2.1.52), encoded by HEXB or HEXD or HEXA. MetaNetX MNXR101852.
- chondroitin sulfate C (GalNAc6S-GlcA), free chain + 2 H2O -> chondroitin sulfate C (GalNAc6S-GlcA), degradation product 2 + H+ + N-acetylgalactosamine + sulfate in the lysosome. MAR07527 (EC 3.2.1.52), encoded by HEXB or HEXD or HEXA. MetaNetX MNXR101851.
- chondroitin sulfate D (GlcNAc6S-GlcA2S) proteoglycan + H2O -> [protein]-L-serine + chondroitin sulfate D (GlcNAc6S-GlcA2S), free chain in the lysosome. MAR07541, no gene assigned. MetaNetX MNXR96924.
- chondroitin sulfate D (GlcNAc6S-GlcA2S), free chain + H2O -> chondroitin sulfate D (GlcNAc6S-GlcA2S), degradation product 1 + H+ + sulfate in the lysosome. MAR07542 (EC 3.1.6.4, 3.2.1.18, 3.2.1.23, 3.4.16.5), encoded by CTSA and GALNS and GLB1 and NEU1. MetaNetX MNXR104231.
- chondroitin sulfate D (GlcNAc6S-GlcA2S), degradation product 1 + H2O -> chondroitin sulfate D (GlcNAc6S-GlcA2S), degradation product 2 + N-acetylgalactosamine in the lysosome. MAR07544 (EC 3.2.1.52), encoded by HEXB or HEXD or HEXA. MetaNetX MNXR101832.
- chondroitin sulfate D (GlcNAc6S-GlcA2S), degradation product 2 + H2O -> chondroitin sulfate D (GlcNAc6S-GlcA2S), degradation product 3 + H+ + sulfate in the lysosome. MAR07545, no gene assigned. MetaNetX MNXR104162.
- chondroitin sulfate D (GlcNAc6S-GlcA2S), degradation product 3 + H2O -> chondroitin sulfate D (GlcNAc6S-GlcA2S), degradation product 4 + glucuronate in the lysosome. MAR07546 (EC 3.2.1.31), encoded by KL or GUSB. MetaNetX MNXR100160.
- chondroitin sulfate D (GlcNAc6S-GlcA2S), degradation product 4 + H2O -> chondroitin sulfate D (GlcNAc6S-GlcA2S), degradation product 5 + H+ + sulfate in the lysosome. MAR07547 (EC 3.1.6.4, 3.2.1.18, 3.2.1.23, 3.4.16.5), encoded by CTSA and GALNS and GLB1 and NEU1. MetaNetX MNXR104232.
- chondroitin sulfate D (GlcNAc6S-GlcA2S), degradation product 5 + H2O -> chondroitin sulfate D (GlcNAc6S-GlcA2S), degradation product 6 + N-acetylgalactosamine in the lysosome. MAR07549 (EC 3.2.1.52), encoded by HEXB or HEXD or HEXA. MetaNetX MNXR101833.
- chondroitin sulfate D (GlcNAc6S-GlcA2S), degradation product 6 + H2O -> chondroitin sulfate C (GalNAc6S-GlcA), degradation product 5 + H+ + sulfate in the lysosome. MAR07550, no gene assigned. MetaNetX MNXR104163.
- chondroitin sulfate D (GlcNAc6S-GlcA2S), degradation product 4 + 2 H2O -> chondroitin sulfate D (GlcNAc6S-GlcA2S), degradation product 6 + H+ + N-acetylgalactosamine + sulfate in the lysosome. MAR07548 (EC 3.2.1.52), encoded by HEXB or HEXD or HEXA. MetaNetX MNXR101854.
- chondroitin sulfate D (GlcNAc6S-GlcA2S), free chain + 2 H2O -> chondroitin sulfate D (GlcNAc6S-GlcA2S), degradation product 2 + H+ + N-acetylgalactosamine + sulfate in the lysosome. MAR07543 (EC 3.2.1.52), encoded by HEXB or HEXD or HEXA. MetaNetX MNXR101853.
- chondroitin sulfate E (GalNAc4,6diS-GlcA) proteoglycan + H2O -> [protein]-L-serine + chondroitin sulfate E (GalNAc4,6diS-GlcA), free chain in the lysosome. MAR07557, no gene assigned. MetaNetX MNXR96925.
- chondroitin sulfate E (GalNAc4,6diS-GlcA), free chain + H2O -> chondroitin sulfate E (GalNAc4,6diS-GlcA), degradation product 1 + H+ + sulfate in the lysosome. MAR07558 (EC 3.1.6.12), encoded by ARSB. MetaNetX MNXR104182.
- chondroitin sulfate E (GalNAc4,6diS-GlcA), degradation product 1 + H2O -> chondroitin sulfate E (GalNAc4,6diS-GlcA), degradation product 2 + H+ + sulfate in the lysosome. MAR07560 (EC 3.1.6.4, 3.2.1.18, 3.2.1.23, 3.4.16.5), encoded by CTSA and GALNS and GLB1 and NEU1. MetaNetX MNXR104233.
- chondroitin sulfate E (GalNAc4,6diS-GlcA), degradation product 2 + H2O -> chondroitin sulfate E (GalNAc4,6diS-GlcA), degradation product 3 + N-acetylgalactosamine in the lysosome. MAR07561 (EC 3.2.1.52), encoded by HEXB or HEXD or HEXA. MetaNetX MNXR101834.
- chondroitin sulfate E (GalNAc4,6diS-GlcA), degradation product 3 + H2O -> chondroitin sulfate E (GalNAc4,6diS-GlcA), degradation product 4 + glucuronate in the lysosome. MAR07562 (EC 3.2.1.31), encoded by KL or GUSB. MetaNetX MNXR100161.
- chondroitin sulfate E (GalNAc4,6diS-GlcA), degradation product 4 + 3 H2O -> chondroitin sulfate E (GalNAc4,6diS-GlcA), degradation product 7 + 2 H+ + N-acetylgalactosamine + 2 sulfate in the lysosome. MAR07563 (EC 3.2.1.52), encoded by HEXB or HEXD or HEXA. MetaNetX MNXR101856.
- chondroitin sulfate E (GalNAc4,6diS-GlcA), degradation product 7 + 5 H2O -> D-xylose + 2 galactose + glucuronate + 2 H+ + 2 sulfate in the lysosome. MAR07567, no gene assigned. MetaNetX MNXR101074.
- chondroitin sulfate E (GalNAc4,6diS-GlcA), degradation product 4 + H2O -> chondroitin sulfate E (GalNAc4,6diS-GlcA), degradation product 5 + H+ + sulfate in the lysosome. MAR07564 (EC 3.1.6.12), encoded by ARSB. MetaNetX MNXR104183.
- chondroitin sulfate E (GalNAc4,6diS-GlcA), degradation product 5 + H2O -> chondroitin sulfate E (GalNAc4,6diS-GlcA), degradation product 6 + H+ + sulfate in the lysosome. MAR07565 (EC 3.4.16.5, 3.2.1.35, 3.1.6.4, 3.2.1.23), encoded by CTSA or HYAL2 or HYAL4 or SPAM1 or HYAL1 or GALNS or GLB1 or HYAL3. MetaNetX MNXR104234.
- chondroitin sulfate E (GalNAc4,6diS-GlcA), degradation product 6 + H2O -> chondroitin sulfate E (GalNAc4,6diS-GlcA), degradation product 7 + N-acetylgalactosamine in the lysosome. MAR07566 (EC 3.2.1.52), encoded by HEXB or HEXD or HEXA. MetaNetX MNXR101835.
- chondroitin sulfate E (GalNAc4,6diS-GlcA), free chain + 3 H2O -> chondroitin sulfate E (GalNAc4,6diS-GlcA), degradation product 3 + 2 H+ + N-acetylgalactosamine + 2 sulfate in the lysosome. MAR07559 (EC 3.2.1.35, 3.2.1.52), encoded by HEXB or HYAL2 or HYAL4 or SPAM1 or HYAL1 or HEXD or HYAL3 or HEXA. MetaNetX MNXR101855.

Genes: ARSB, HEXB, HYAL2, HYAL4, SPAM1, HYAL1, HEXD, HYAL3, HEXA, KL, GUSB, IDS, IDUA, CTSA, GALNS, GLB1, NEU1